Model Exported from COBRA Toolbox (duartetorreserick/Genome-scale_metabolic_reconstruction): lotaustralin biosynthesis
Organism: an organism or community that the file does not name
7 reactions.
The model file names no subsystems; reactions are grouped by the subsystem or pathway that their identifiers have in BiGG, VMH, KEGG or MetaCyc, so a group may be only a fragment of its pathway.

reaction | equation | compartment | EC | gene rule | PMID
CYP79D3 | NADPH + oxygen + L-isoleucine => H2O + NADP+ + N-hydroxy-L-isoleucine | cytosol | - | - | -
CYP79D3 | NADPH + oxygen + N-hydroxy-L-isoleucine => H2O + NADP+ + N,N-hydroxy-L-isoleucine | cytosol | - | - | -
L-isoleucine,NADPH:oxygen oxidoreductase (N-hydroxylating) | H+ + N,N-hydroxy-L-isoleucine => H2O + CO2 + (1E,2S)-2-methylbutanal oxime | cytosol | - | - | -
2-methylbutanal oxime cis-trans isomerase | (1E,2S)-2-methylbutanal oxime => (1Z,2S)-2-methylbutanal oxime | cytosol | - | - | -
RXN-9641 | (1Z,2S)-2-methylbutanal oxime => H2O + (2S)-methylbutanenitrile | cytosol | - | - | -
RXN-9642 | NADPH + oxygen + (2S)-methylbutanenitrile => H2O + NADP+ + 2-hydroxy-2-methylbutanenitrile | cytosol | - | - | -
RXN-9643 | UDP-alpha-D-glucose + 2-hydroxy-2-methylbutanenitrile => H+ + UDP + lotaustralin | cytosol | - | - | -